UDP-N-acetyl-D-galactosamine biosynthesis II in an organism or community that the file does not name
Subsystem of Andres (Talon-Jost/SynCom), a genome-scale metabolic model of an organism or community that the file does not name. It holds 11 reactions and 7 genes.

- D-Glucose + ATP -> H+ + ADP + D-glucose-6-phosphate in the cytosol. ATP:D-glucose 6-phosphotransferase (EC 2.7.1.1, 2.7.1.2), encoded by gnl_DSMZ_unitig_0_quiver_consensus_5282915_5281983. KEGG R00299; MetaNetX MNXR100612.
- D-glucose-6-phosphate <-> D-fructose-6-phosphate in the cytosol. D-glucose-6-phosphate aldose-ketose-isomerase (EC 5.3.1.9), encoded by gnl_DSMZ_unitig_0_quiver_consensus_6033052_6034668. KEGG R00771; MetaNetX MNXR106678.
- beta-D-Glucose 6-phosphate <-> D-fructose-6-phosphate in the cytosol. beta-D-Glucose 6-phosphate ketol-isomerase (EC 5.3.1.9), encoded by gnl_DSMZ_unitig_0_quiver_consensus_6033052_6034668.
- D-glucose-6-phosphate <-> beta-D-Glucose 6-phosphate in the cytosol. alpha-D-Glucose 6-phosphate ketol-isomerase (EC 5.3.1.9), encoded by gnl_DSMZ_unitig_0_quiver_consensus_6033052_6034668.
- beta-D-Glucose + ATP -> H+ + ADP + beta-D-Glucose 6-phosphate in the cytosol. ATP:beta-D-glucose 6-phosphotransferase (EC 2.7.1.1, 2.7.1.2), encoded by gnl_DSMZ_unitig_0_quiver_consensus_5282915_5281983. KEGG R01600; MetaNetX MNXR107081.
- Acetyl-CoA + D-Glucosamine phosphate -> H+ + CoA + N-Acetyl-D-glucosamine 6-phosphate in the cytosol. Acetyl-CoA:D-glucosamine-6-phosphate N-acetyltransferase (EC 2.3.1.4), encoded by gnl_DSMZ_unitig_0_quiver_consensus_509443_507830 or gnl_DSMZ_unitig_0_quiver_consensus_512285_510609. KEGG R02058; MetaNetX MNXR95248.
- N-Acetyl-D-glucosamine 6-phosphate <-> N-Acetyl-D-glucosamine1-phosphate in the cytosol. N-Acetyl-D-glucosamine 1-phosphate 1,6-phosphomutase (EC 5.4.2.3, 2.7.5.2), encoded by gnl_DSMZ_unitig_0_quiver_consensus_937255_938589.
- UTP + N-Acetyl-D-glucosamine1-phosphate <-> PPi + UDP-N-acetylglucosamine in the cytosol. UTP:N-acetyl-alpha-D-glucosamine-1-phosphate uridylyltransferase (EC 2.7.7.23), encoded by gnl_DSMZ_unitig_0_quiver_consensus_7075915_7074554.
- UDP-N-acetylglucosamine <-> UDP-N-acetyl-D-galactosamine in the cytosol. UDP-N-acetyl-D-glucosamine 4-epimerase (EC 5.1.3.7), encoded by gnl_DSMZ_unitig_0_quiver_consensus_4967568_4968578. KEGG R00418; MetaNetX MNXR105027.
- ATP + ALPHA-D-GLUCOSE -> H+ + ADP + 6-O-phosphonato-alpha-D-glucopyranose in the cytosol. ATP:alpha-D-glucose 6-phosphotransferase (EC 2.7.1.1, 2.7.1.2), encoded by gnl_DSMZ_unitig_0_quiver_consensus_5282915_5281983.
- 6-O-phosphonato-alpha-D-glucopyranose <-> 6-O-phosphonato-beta-D-fructofuranose in the cytosol. alpha-D-Glucose 6-phosphate ketol-isomerase (EC 5.3.1.9), encoded by gnl_DSMZ_unitig_0_quiver_consensus_6033052_6034668.